901.0 (lanl/friendlyNets): Starch and sucrose metabolism
Organism: Desulfovibrio piger
3 reactions and 3 genes.
The model file names no subsystems; reactions are grouped by the subsystem or pathway that their identifiers have in BiGG, VMH, KEGG or MetaCyc, so a group may be only a fragment of its pathway.

1. Maltose alpha-D-glucosylmutase (rxn01134_c0), EC 5.4.99.16
   Maltose ⇌ TRHL  (cytosol)
   Genes: SFV73052.1

2. Maltose:phosphate 1-beta-D-glucosyltransferase (rxn01132_c0), EC 2.4.1.8
   Phosphate + Maltose ⇌ D-Glucose + beta-D-Glucose 1-phosphate  (cytosol)
   Genes: SFV72710.1

3. CTP:alpha-D-glucose-1-phosphate cytidylyltransferase (rxn00702_c0), EC 2.7.7.33
   CTP + Glucose-1-phosphate → PPi + CDP-glucose  (cytosol)
   Genes: SFV74149.1

Genes: SFV73052.1, SFV72710.1, SFV74149.1